Organism: Ureibacillus thermosphaericus
Category: Metabolite Pathway / Metabolic
Propagated by homology from SMP0652505

Description:
The metabolism of 1-Acyl-sn-glycero-3-phosphoethanolamine compounds represents a tightly coordinated sequence of biosynthetic and degradative processes that connect lipid metabolism with central carbon pathways such as glycolysis. The pathway typically begins with the formation of glycerol 3-phosphate, generated through the NADPH-dependent reduction of dihydroxyacetone phosphate (DHAP) by glycerol-3-phosphate dehydrogenase, linking the lipid pathway to glycolytic intermediates. This glycerol 3-phosphate then serves as a foundational scaffold for phospholipid biosynthesis. In the first acylation step, glycerol-3-phosphate acyltransferase transfers an acyl group from a corresponding acyl-CoA (such as lauroyl-, myristoyl-, or palmitoyl-CoA) to the sn-1 position, producing a lysophosphatidic acid (LysoPA) species. A second acyl chain, typically unsaturated, is added at the sn-2 position by 1-acylglycerol-3-phosphate O-acyltransferase, forming a fully acylated phosphatidic acid (PA). This PA is then activated by CDP-diglyceride synthetase using cytidine triphosphate (CTP) to yield CDP-diacylglycerol (CDP-DG), a key intermediate in the biosynthesis of phospholipids. Through the action of phosphatidylserine synthase, L-serine is incorporated to form phosphatidylserine (PS), which is subsequently decarboxylated by phosphatidylserine decarboxylase to produce phosphatidylethanolamine (PE). This PE can then undergo N-acylation of its ethanolamine headgroup, catalyzed by phospholipase A1, which transfers an additional acyl group (often saturated) from an acyl-CoA to form 1-Acyl-sn-glycero-3-phosphoethanolamine (N-acyl-PE). At this point, the N-acyl-PE molecule may function as a membrane-associated signaling or structural lipid. However, it can also be routed back into central metabolism. Glycerophosphoryl diester phosphodiesterase hydrolyzes the compound to yield 1-acyl-sn-glycerol 3-phosphate, ethanolamine, and a proton. The liberated ethanolamine is further catabolized by ethanolamine ammonia-lyase, which converts it into acetaldehyde and ammonia. Acetaldehyde is then oxidized by acetaldehyde dehydrogenase in the presence of NAD⁺ and Coenzyme A to form acetyl-CoA, a core metabolic intermediate that feeds directly into the TCA cycle or glycolysis via the acetyl-CoA.

Pathway: 1-Acyl-sn-glycero-3-phosphoethanolamine (N-C12:0) metabolism (SMP0700551)